Mada85 (Talon-Jost/SynCom): guanosine deoxyribonucleotides de novo biosynthesis I
Organism: an organism or community that the file does not name
5 reactions.

1. 2'-Deoxyadenosine 5'-diphosphate:oxidized-thioredoxin 2'-oxidoreductase (rxn05231_c0), EC 1.17.4.1
   ADP + trdrd -> H2O + dADP + trdox  (cytosol)

2. 2'-Deoxyribonucleoside diphosphate:oxidized-thioredoxin 2'-oxidoreductase (rxn06641_c0), EC 1.17.4.1
   H2O + trdox + 2'-Deoxyribonucleoside diphosphate <-> trdrd + Ribonucleoside diphosphate  (cytosol)

3. 2'-Deoxyguanosine 5'-diphosphate:oxidized-thioredoxin 2'-oxidoreductase (rxn05233_c0), EC 1.17.4.1
   GDP + trdrd -> H2O + dGDP + trdox  (cytosol)

4. 2'-Deoxyuridine 5'-diphosphate:oxidized-thioredoxin 2'-oxidoreductase (rxn06075_c0), EC 1.17.4.1
   UDP + trdrd -> H2O + trdox + dUDP  (cytosol)

5. 2'-Deoxycytidine diphosphate:oxidized-thioredoxin 2'-oxidoreductase (rxn06076_c0), EC 1.17.4.1
   CDP + trdrd -> H2O + dCDP + trdox  (cytosol)